Lactobacillus plantarum strain Nizo2535 (Tjmoutinho/Lactobacillus): Reactions with no subsystem (part 2 of 2)
Organism: Lactiplantibacillus plantarum
282 reactions and 255 genes.

- Malonyl-acyl-carrierprotein- + 10-methyl-dodecanoyl-ACP -> CO2 + ACP + 12-methyl-3-oxo-tetra-decanoyl-ACP in the cytosol. 10-methyl-dodecanoyl-ACP:malonyl-[acyl-carrier-protein] C-acyltransferase (decarboxylating) (EC 2.3.1.0), encoded by (1590_._207_._peg_._2184 or 1590_._207_._peg_._3197) and 1590_._207_._peg_._2180.
- NADPH + H+ + 12-methyl-3-oxo-tetra-decanoyl-ACP -> NADP + 12-methyl-3-hydroxy-tetra-decanoyl-ACP in the cytosol. 12-methyl-3-oxo-tetra-decanoyl-ACP:NADP+ oxidoreductase (EC 1.1.1.0), no gene assigned.
- 12-methyl-3-hydroxy-tetra-decanoyl-ACP -> H2O + 12-methyl-trans-tetra-dec-2-enoyl-ACP in the cytosol. 12-methyl-3-hydroxy-tetra-decanoyl-ACP hydro-lyase (EC 4.2.1.0), no gene assigned.
- NADH + H+ + 12-methyl-trans-tetra-dec-2-enoyl-ACP -> NAD + 12-methyl-tetra-decanoyl-ACP in the cytosol. 12-methyl-trans-tetra-dec-2-enoyl-ACP:NAD+ oxidoreductase (A-specific) (EC 1.3.1.0), encoded by 1590_._207_._peg_._2174.
- Malonyl-acyl-carrierprotein- + 12-methyl-tetra-decanoyl-ACP -> CO2 + ACP + 14-methyl-3-oxo-hexa-decanoyl-ACP in the cytosol. 12-methyl-tetra-decanoyl-ACP:malonyl-[acyl-carrier-protein] C-acyltransferase (decarboxylating) (EC 2.3.1.0), encoded by (1590_._207_._peg_._2184 or 1590_._207_._peg_._3197) and 1590_._207_._peg_._2180.
- NADPH + H+ + 14-methyl-3-oxo-hexa-decanoyl-ACP -> NADP + 14-methyl-3-hydroxy-hexa-decanoyl-ACP in the cytosol. 14-methyl-3-oxo-hexa-decanoyl-ACP:NADP+ oxidoreductase (EC 1.1.1.0), no gene assigned.
- 14-methyl-3-hydroxy-hexa-decanoyl-ACP -> H2O + 14-methyl-trans-hexa-dec-2-enoyl-ACP in the cytosol. 14-methyl-3-hydroxy-hexa-decanoyl-ACP hydro-lyase (EC 4.2.1.0), no gene assigned.
- NADH + H+ + 14-methyl-trans-hexa-dec-2-enoyl-ACP -> NAD + 14-methyl-hexa-decanoyl-ACP in the cytosol. 14-methyl-trans-hexa-dec-2-enoyl-ACP:NAD+ oxidoreductase (A-specific) (EC 1.3.1.0), encoded by 1590_._207_._peg_._2174.
- -> DNA replication in the cytosol. DNA replication, encoded by 1590_._207_._peg_._1987 and 1590_._207_._peg_._1995 and 1590_._207_._peg_._1996 and 1590_._207_._peg_._2005 and 1590_._207_._peg_._2029 and 1590_._207_._peg_._2036 and 1590_._207_._peg_._2037 and 1590_._207_._peg_._2215 and 1590_._207_._peg_._2230 and 1590_._207_._peg_._2320 and 1590_._207_._peg_._2755 and 1590_._207_._peg_._3062 and 1590_._207_._peg_._3240 and 1590_._207_._peg_._3252 and 1590_._207_._peg_._484 and 1590_._207_._peg_._486 and 1590_._207_._peg_._487 and 1590_._207_._peg_._490 and 1590_._207_._peg_._491.
- ATP + Guanidinoethyl methyl phosphate <-> ADP + H+ + N'-Phosphoguanidinoethyl methyl phosphate in the cytosol. ATP:guanidinoethyyl-methyl-phosphate phosphotransferase (EC 2.7.3.7), encoded by 1590_._207_._peg_._1146.
- ATP + H+ + ribose-5-phosphate <-> ADP + Ribose 1,5-bisphosphate in the cytosol. ATP:D-ribose-5-phosphate 1-phosphotransferase (EC 2.7.1.18), encoded by 1590_._207_._peg_._1572.
- 24 UDP-glucose + Isopentadecanoyllipoteichoic acid (n=24), linked, unsubstituted <-> 24 UDP + Isopentadecanoyllipoteichoic acid (n=24), linked, glucose substituted in the cytosol. isopentadecanoyl-lipoteichoic acid synthesis (n=24), linked, glucose substituted (EC 2.4.1.52), encoded by 1590_._207_._peg_._3019 or 1590_._207_._peg_._3020 or 1590_._207_._peg_._3021 or 1590_._207_._peg_._3026.
- CTP + 1,2-diisohexadecanoyl-sn-glycerol 3-phosphate <-> PPi + H+ + CDP-1,2-diisohexadecanoylglycerol in the cytosol. isohexadecanoyl-phosphatidate cytidylyltransferase (EC 2.7.7.41), encoded by 1590_._207_._peg_._2688.
- CMP-N-acetylneuraminate + GT1a <-> CMP + H+ + GQ1 in the cytosol. rxn03463 (EC 2.4.99.8), encoded by 1590_._207_._peg_._2242.
- H2O + LACT <-> D-Glucose + Galactose in the cytosol. Lactose galactohydrolase (EC 3.2.1.108, 3.2.1.23), encoded by 1590_._207_._peg_._2540 or 1590_._207_._peg_._2527 or 1590_._207_._peg_._2541 or 1590_._207_._peg_._2527.
- H2O + Maltopentaose <-> D-Glucose + Maltotetraose in the cytosol. Maltodextrin glucosidase (maltopentaose), encoded by 1590_._207_._peg_._295 or 1590_._207_._peg_._298 or 1590_._207_._peg_._313.
- H2O + Maltohexaose <-> D-Glucose + Maltopentaose in the cytosol. Maltodextrin glucosidase (maltohexaose), encoded by 1590_._207_._peg_._295 or 1590_._207_._peg_._298 or 1590_._207_._peg_._313.
- H2O + Maltotetraose <-> D-Glucose + Amylotriose in the cytosol. Maltodextrin glucosidase (maltotetraose), encoded by 1590_._207_._peg_._295 or 1590_._207_._peg_._298 or 1590_._207_._peg_._313.
- D-Glucose <-> D-Fructose in the cytosol. D-glucose aldose-ketose-isomerase (EC 5.3.1.5), encoded by 1590_._207_._peg_._1474.
- ATP + D-Fructose <-> ADP + H+ + D-fructose-6-phosphate in the cytosol. ATP:D-fructose 6-phosphotransferase (EC 2.7.1.1, 2.7.1.4), encoded by 1590_._207_._peg_._303 or 1590_._207_._peg_._3335.
- ITP + D-fructose-6-phosphate <-> H+ + IDP + D-fructose-1,6-bisphosphate in the cytosol. ITP:D-fructose-6-phosphate 1-phosphotransferase (EC 2.7.1.11), encoded by 1590_._207_._peg_._1672 or 1590_._207_._peg_._3002.
- UTP + D-fructose-6-phosphate <-> UDP + H+ + D-fructose-1,6-bisphosphate in the cytosol. UTP:D-fructose-6-phosphate 1-phosphotransferase (EC 2.7.1.11), encoded by 1590_._207_._peg_._1672 or 1590_._207_._peg_._3002.
- ADP + D-fructose-6-phosphate <-> AMP + 2 H+ + D-fructose-1,6-bisphosphate in the cytosol. ADP:D-fructose-6-phosphate 1-phosphotransferase (EC 2.7.1.146), encoded by 1590_._207_._peg_._1113 or 1590_._207_._peg_._517.
- CTP + D-fructose-6-phosphate <-> H+ + CDP + D-fructose-1,6-bisphosphate in the cytosol. CTP:D-fructose-6-phosphate 1-phosphotransferase (EC 2.7.1.11), encoded by 1590_._207_._peg_._1672 or 1590_._207_._peg_._3002.
- NAD + D-mannitol-1-phosphate <-> NADH + H+ + D-fructose-6-phosphate in the cytosol. D-Mannitol-1-phosphate:NAD+ 5-oxidoreductase (EC 1.1.1.17), encoded by 1590_._207_._peg_._261 or 1590_._207_._peg_._261.
- D-mannose-6-phosphate <-> D-fructose-6-phosphate in the cytosol. D-mannose-6-phosphate aldose-ketose-isomerase (EC 5.3.1.8), encoded by 1590_._207_._peg_._1569.
- D-glucose-6-phosphate <-> D-fructose-6-phosphate in the cytosol. D-glucose-6-phosphate aldose-ketose-isomerase (EC 5.3.1.9), encoded by 1590_._207_._peg_._1474.
- H2O + Maltoheptaose <-> D-Glucose + Maltohexaose in the cytosol. Maltodextrin glucosidase (maltoheptaose), encoded by 1590_._207_._peg_._295 or 1590_._207_._peg_._298 or 1590_._207_._peg_._313.
- H2O + GA1 <-> Galactose + GA2 in the cytosol. Gal-beta1->3GalNAc-beta1->4Gal-beta1->4Glc-beta1->1'Cer galactohydrolase (EC 3.2.1.23), encoded by 1590_._207_._peg_._2527.
- ATP + Nucleoside phosphate <-> ADP + NDP in the cytosol. ATP:nucleoside-phosphate phosphotransferase (EC 2.7.4.4), encoded by 1590_._207_._peg_._2233.
- 24 ATP + 24 D-Alanine + Myristoyllipoteichoic acid (n=24), linked, unsubstituted -> 24 PPi + 24 AMP + 50 H+ + Myristoyllipoteichoic acid (n=24), linked, D-alanine substituted in the cytosol. myristoyl-lipoteichoic acid synthesis (n=24), unlinked, D-alanine substituted, encoded by 1590_._207_._peg_._2658.
- L-Serine + Homocysteine <-> H2O + Cystathionine in the cytosol. L-Serine hydro-lyase (adding homocysteine) (EC 4.2.1.22), encoded by 1590_._207_._peg_._250 or 1590_._207_._peg_._250.
- CTP + 1,2-ditetradec-7-enoyl-sn-glycerol 3-phosphate <-> PPi + H+ + CDP-1,2-ditetradec-7-enoylglycerol in the cytosol. CDP-diacylglycerol synthetase (n-C14:1) (EC 2.7.7.41), encoded by 1590_._207_._peg_._2688.
- NADH + H+ + Menaquinone 8 -> NAD + Menaquinol 8 in the cytosol. NADH dehydrogenase (menaquinone-8 & 0 protons) (EC 1.6.5.3), encoded by 1590_._207_._peg_._199.
- UDP-glucose + glucosyl-inner core oligosaccharide lipid A <-> UDP + galactosyl-glucosyl-inner core oligosaccharide lipid A in the cytosol. galactosyltransferase I (LPS core synthesis), encoded by 1590_._207_._peg_._3097.
- NADH + H+ + 2-Demethylmenaquinone 8 <-> NAD + 2-Demethylmenaquinol 8 in the cytosol. quinone reductase (EC 1.6.5.2, 1.6.5.3), encoded by 1590_._207_._peg_._199.
- CMP-N-acetylneuraminate + GD1a <-> CMP + H+ + GT1b in the cytosol. rxn03185 (EC 2.4.99.8), encoded by 1590_._207_._peg_._2242.
- NAD + (R)-Mandelate <-> NADH + H+ + Benzoylformate in the cytosol. rxn02687 (EC 1.1.1.379, 1.2.1.-), encoded by 1590_._207_._peg_._1416.
- ATP + Volemulose <-> ADP + Sedoheptulose 1-phosphate in the cytosol. ATP:sedoheptulose 1-phosphotransferase (EC 2.7.1.3), encoded by 1590_._207_._peg_._798.
- NADH + 2 H+ + Riboflavin <-> NAD + Reduced riboflavin in the cytosol. reduced-riboflavin:NAD+ oxidoreductase (EC 1.5.1.30, 1.5.1.41), encoded by 1590_._207_._peg_._2245.
- H+ + ALCTT -> CO2 + ACTN in the cytosol. 2-Acetolactate carboxy-lyase (EC 4.1.1.5), encoded by 1590_._207_._peg_._2668.
- NAD + TTP <-> NADP + H+ + dTDP in the cytosol. NAD kinase (dTTP) (EC 2.7.1.23), encoded by 1590_._207_._peg_._2836.
- H2O + gly-pro-L -> Glycine + L-Proline in the cytosol. methionyl aminopeptidase, encoded by 1590_._207_._peg_._249 or 1590_._207_._peg_._2249.
- CTP + 1,2-diisotetradecanoyl-sn-glycerol 3-phosphate <-> PPi + H+ + CDP-1,2-diisotetradecanoylglycerol in the cytosol. isotetradecanoyl-phosphatidate cytidylyltransferase (EC 2.7.7.41), encoded by 1590_._207_._peg_._2688.
- L-Lactate + Ubiquinone-8 -> Pyruvate + Ubiquinol-8 in the cytosol. lactate oxidation (EC 1.1.2.3), encoded by 1590_._207_._peg_._14 or 1590_._207_._peg_._158 or 1590_._207_._peg_._1599 or 1590_._207_._peg_._1745 or 1590_._207_._peg_._3151.
- TPP + ALCTT <-> Pyruvate + 2-Hydroxyethyl-ThPP in the cytosol. 2-Acetolactate pyruvate-lyase (carboxylating) (EC 2.2.1.6), encoded by 1590_._207_._peg_._1667.
- H2O + H+ + Biuret <-> CO2 + NH3 + Urea in the cytosol. Biuret amidohydrolase (EC 3.5.1.84), encoded by 1590_._207_._peg_._2777 or 1590_._207_._peg_._605.
- D-Ribose <-> D-Ribulose in the cytosol. D-ribose aldose-ketose-isomerase (EC 5.3.1.20), encoded by 1590_._207_._peg_._2196.
- 24 ATP + 24 D-Alanine + Isopentadecanoyllipoteichoic acid (n=24), linked, unsubstituted -> 24 PPi + 24 AMP + 48 H+ + Isopentadecanoyllipoteichoic acid (n=24), linked, D-alanine substituted in the cytosol. isopentadecanoyl-lipoteichoic acid synthesis (n=24), unlinked, D-alanine substituted, encoded by 1590_._207_._peg_._2658.
- NADH + H+ + 14-methyl-trans-pentadec-2-enoyl-ACP -> NAD + 14-methyl-pentadecanoyl-ACP in the cytosol. 14-methyl-trans-pentadec-2-enoyl-ACP:NAD+ oxidoreductase (A-specific) (EC 1.3.1.0), encoded by 1590_._207_._peg_._2174.
- ATP + NH3 + Undecaprenyl-diphospho-N-acetylmuramoyl-(N-acetylglucosamine)-L-alanyl-D-glutamyl-L-lysyl-D-alanyl-D-alanine -> ADP + Phosphate + H+ + Undecaprenyl-diphospho-N-acetylmuramoyl-(N-acetylglucosamine)-L-alanyl-D-glutaminyl-L-lysyl-D-alanyl-D-alanine in the cytosol. Undecaprenyl-diphospho-N-acetylmuramoyl-(N-acetylglucosamine)- (EC 6.3.1.2), encoded by 1590_._207_._peg_._2261.
- NADH + H+ + 10-methyl-trans-undec-2-enoyl-ACP -> NAD + 10-methyl-undecanoyl-ACP in the cytosol. 10-methyl-trans-undec-2-enoyl-ACP:NAD+ oxidoreductase (A-specific) (EC 1.3.1.0), encoded by 1590_._207_._peg_._2174.
- Malonyl-acyl-carrierprotein- + 10-methyl-undecanoyl-ACP -> CO2 + ACP + 12-methyl-3-oxo-tridecanoyl-ACP in the cytosol. 10-methyl-undecanoyl-ACP:malonyl-[acyl-carrier-protein] C-acyltransferase (decarboxylating) (EC 2.3.1.0), encoded by (1590_._207_._peg_._2184 or 1590_._207_._peg_._3197) and 1590_._207_._peg_._2180.
- NADH + H+ + 6-methyl-trans-hept-2-enoyl-ACP -> NAD + 6-methyl-heptanoyl-ACP in the cytosol. 6-methyl-trans-hept-2-enoyl-ACP:NAD+ oxidoreductase (A-specific) (EC 1.3.1.0), encoded by 1590_._207_._peg_._2174.
- Malonyl-acyl-carrierprotein- + 6-methyl-heptanoyl-ACP -> CO2 + ACP + 8-methyl-3-oxo-nonanoyl-ACP in the cytosol. 6-methyl-heptanoyl-ACP:malonyl-[acyl-carrier-protein] C-acyltransferase (decarboxylating) (EC 2.3.1.0), encoded by (1590_._207_._peg_._2184 or 1590_._207_._peg_._3197) and 1590_._207_._peg_._2180.
- H+ + dATP + GMP <-> GDP + dADP in the cytosol. guanylate kinase (GMP:dATP), encoded by 1590_._207_._peg_._2233.
- NAD + 5beta-Cholestane-3alpha,7alpha,26-triol <-> NADH + H+ + 3alpha,7alpha-Dihydroxy-5beta-cholestan-26-al in the cytosol. rxn03282 (EC 1.1.1.1), encoded by 1590_._207_._peg_._1192 or 1590_._207_._peg_._182 or 1590_._207_._peg_._2190 or 1590_._207_._peg_._515 or 1590_._207_._peg_._560 or 1590_._207_._peg_._690.
- H2O + Brachiose -> 2 D-Glucose in the cytosol. Isomaltose 6-alpha-D-glucanohydrolase (EC 3.2.1.10), encoded by 1590_._207_._peg_._295 or 1590_._207_._peg_._298 or 1590_._207_._peg_._313.
- -> RNA transcription in the cytosol. RNA transcription, encoded by 1590_._207_._peg_._1678 and 1590_._207_._peg_._1679 and 1590_._207_._peg_._1711 and 1590_._207_._peg_._1924 and 1590_._207_._peg_._2216 and 1590_._207_._peg_._2681 and 1590_._207_._peg_._437 and 1590_._207_._peg_._438 and 1590_._207_._peg_._493.
- 2 PPi + 2 H+ + Dehydrosqualene -> 2 Farnesyldiphosphate in the cytosol. farnesyl-diphosphate:farnesyl-diphosphate farnesyltransferase (4,4'-diapophytoene forming) (EC 2.5.1.96), encoded by 1590_._207_._peg_._980.
- H2O + N-Methylhexanamide <-> Methanamine + Hexanoate in the cytosol. N-Methylhexanamide amidohydrolase (EC 3.5.1.39), encoded by 1590_._207_._peg_._1645.
- CTP + 1,2-didodecanoyl-sn-glycerol 3-phosphate <-> PPi + H+ + CDP-1,2-didodecanoylglycerol in the cytosol. CDP-diacylglycerol synthetase (n-C12:0) (EC 2.7.7.41), encoded by 1590_._207_._peg_._2688.
- alpha-D-Hexose 1-phosphate <-> alpha-D-Hexose 6-phosphate in the cytosol. alpha-D-Hexose 1-phosphate 1,6-phosphomutase (EC 5.4.2.2), encoded by 1590_._207_._peg_._404 or 1590_._207_._peg_._465.
- H2O + NAD + Aminoacetaldehyde -> NADH + Glycine + 2 H+ in the cytosol. aldehyde dehydrogenase (aminoacetaldehyde, NAD), encoded by 1590_._207_._peg_._420.
- Acetyl-CoA + Maltose -> CoA + Acetyl-maltose in the cytosol. Acetyl-CoA:maltose O-acetyltransferase (EC 2.3.1.79), encoded by 1590_._207_._peg_._2596.
- 24 ATP + 24 D-Alanine + Isotetradecanoyllipoteichoic acid (n=24), linked, unsubstituted -> 24 PPi + 24 AMP + 48 H+ + Isotetradecanoyllipoteichoic acid (n=24), linked, D-alanine substituted in the cytosol. isotetradecanoyl-lipoteichoic acid synthesis (n=24), unlinked, D-alanine substituted, encoded by 1590_._207_._peg_._2658.
- H2O + Ala-Leu -> L-Alanine + L-Leucine in the cytosol. aminopeptidase (EC 3.4.13.18), encoded by 1590_._207_._peg_._249 or 1590_._207_._peg_._2249.
- NAD + Secondary alcohol <-> NADH + H+ + Ketone in the cytosol. Secondary_alcohol:NAD+ oxidoreductase (EC 1.1.1.1), encoded by 1590_._207_._peg_._1192 or 1590_._207_._peg_._182 or 1590_._207_._peg_._2190 or 1590_._207_._peg_._515 or 1590_._207_._peg_._560 or 1590_._207_._peg_._690.
- 24 UDP-glucose + Myristoyllipoteichoic acid (n=24), linked, unsubstituted <-> 24 UDP + Myristoyllipoteichoic acid (n=24), linked, glucose substituted in the cytosol. myristoyl-lipoteichoic acid synthesis (n=24), linked, glucose substituted (EC 2.4.1.52), encoded by 1590_._207_._peg_._3019 or 1590_._207_._peg_._3020 or 1590_._207_._peg_._3021 or 1590_._207_._peg_._3026.
- -> Protein biosynthesis in the cytosol. Protein biosynthesis, encoded by (1590_._207_._peg_._1673 or 1590_._207_._peg_._44) and (1590_._207_._peg_._2122 or 1590_._207_._peg_._835) and (1590_._207_._peg_._2272 or 1590_._207_._peg_._3222) and 1590_._207_._peg_._1089 and 1590_._207_._peg_._1620 and 1590_._207_._peg_._1628 and 1590_._207_._peg_._1681 and 1590_._207_._peg_._1682 and 1590_._207_._peg_._1686 and 1590_._207_._peg_._1687 and 1590_._207_._peg_._1688 and 1590_._207_._peg_._1689 and 1590_._207_._peg_._1690 and 1590_._207_._peg_._1691 and 1590_._207_._peg_._1692 and 1590_._207_._peg_._1693 and 1590_._207_._peg_._1694 and 1590_._207_._peg_._1695 and 1590_._207_._peg_._1696 and 1590_._207_._peg_._1697 and 1590_._207_._peg_._1698 and 1590_._207_._peg_._1699 and 1590_._207_._peg_._1700 and 1590_._207_._peg_._1701 and 1590_._207_._peg_._1702 and 1590_._207_._peg_._1703 and 1590_._207_._peg_._1704 and 1590_._207_._peg_._1705 and 1590_._207_._peg_._1709 and 1590_._207_._peg_._1710 and 1590_._207_._peg_._1712 and 1590_._207_._peg_._1726 and 1590_._207_._peg_._1727 and 1590_._207_._peg_._1840 and 1590_._207_._peg_._1913 and 1590_._207_._peg_._1921 and 1590_._207_._peg_._1922 and 1590_._207_._peg_._2 and 1590_._207_._peg_._2207 and 1590_._207_._peg_._2211 and 1590_._207_._peg_._2222 and 1590_._207_._peg_._2229 and 1590_._207_._peg_._2250 and 1590_._207_._peg_._2252 and 1590_._207_._peg_._2282 and 1590_._207_._peg_._2283 and 1590_._207_._peg_._2316 and 1590_._207_._peg_._2317 and 1590_._207_._peg_._2319 and 1590_._207_._peg_._2644 and 1590_._207_._peg_._2645 and 1590_._207_._peg_._2693 and 1590_._207_._peg_._2753 and 1590_._207_._peg_._2754 and 1590_._207_._peg_._2806 and 1590_._207_._peg_._2830 and 1590_._207_._peg_._2959 and 1590_._207_._peg_._3015 and 1590_._207_._peg_._3065 and 1590_._207_._peg_._3066 and 1590_._207_._peg_._3067 and 1590_._207_._peg_._3215 and 1590_._207_._peg_._3216 and 1590_._207_._peg_._3227 and 1590_._207_._peg_._3228 and 1590_._207_._peg_._36 and 1590_._207_._peg_._481 and 1590_._207_._peg_._483 and 1590_._207_._peg_._485 and 1590_._207_._peg_._492 and 1590_._207_._peg_._7 and 1590_._207_._peg_._71 and 1590_._207_._peg_._90.
- H2O + NAD + Glyoxalate <-> NADH + 2 H+ + Oxalate in the cytosol. aldehyde dehydrogenase (glyoxylate, NAD), encoded by 1590_._207_._peg_._420.
- CTP + 1,2-dihexadec-9-enoyl-sn-glycerol 3-phosphate <-> PPi + H+ + CDP-1,2-dihexadec-9-enoylglycerol in the cytosol. CDP-diacylglycerol synthetase (n-C16:1) (EC 2.7.7.41), encoded by 1590_._207_._peg_._2688.
- CTP + 1,2-dianteisopentadecanoyl-sn-glycerol 3-phosphate <-> PPi + H+ + CDP-1,2-dianteisopentadecanoylglycerol in the cytosol. anteisopentadecanoyl-phosphatidate cytidylyltransferase (EC 2.7.7.41), encoded by 1590_._207_._peg_._2688.
- 24 ATP + 24 D-Alanine + Palmitoyllipoteichoic acid (n=24), linked, unsubstituted -> 24 PPi + 24 AMP + 48 H+ + Palmitoyllipoteichoic acid (n=24), linked, D-alanine substituted in the cytosol. palmitoyl-lipoteichoic acid synthesis (n=24), unlinked, D-alanine substituted, encoded by 1590_._207_._peg_._2658.
- 24 ATP + 24 D-Alanine + Isohexadecanoyllipoteichoic acid (n=24), linked, unsubstituted -> 24 PPi + 24 AMP + 48 H+ + Isohexadecanoyllipoteichoic acid (n=24), linked, D-alanine substituted in the cytosol. isohexadecanoyl-lipoteichoic acid synthesis (n=24), unlinked, D-alanine substituted, encoded by 1590_._207_._peg_._2658.
- 5 H2O + Dextrin -> 6 D-Glucose in the cytosol. Maltodextrin glucosidase (dextrin), encoded by 1590_._207_._peg_._295 or 1590_._207_._peg_._298 or 1590_._207_._peg_._313.
- 24 UDP-glucose + Anteisopentadecanoyllipoteichoic acid (n=24), linked, unsubstituted <-> 24 UDP + Anteisopentadecanoyllipoteichoic acid (n=24), linked, glucose substituted in the cytosol. anteisopentadecanoyl-lipoteichoic acid synthesis (n=24), linked, glucose substituted (EC 2.4.1.52), encoded by 1590_._207_._peg_._3019 or 1590_._207_._peg_._3020 or 1590_._207_._peg_._3021 or 1590_._207_._peg_._3026.
- UDP-glucosamine <-> UDP-galactosamine in the cytosol. UDPglucosamine 4-epimerase (EC 5.1.3.16), encoded by 1590_._207_._peg_._1026 or 1590_._207_._peg_._1027 or 1590_._207_._peg_._2385 or 1590_._207_._peg_._2538 or 1590_._207_._peg_._2735 or 1590_._207_._peg_._3112 or 1590_._207_._peg_._3256.
- H2O + Arbutin-6P <-> D-glucose-6-phosphate + Quinol in the cytosol. Arbutin 6-phosphate glucohydrolase (EC 3.2.1.86), encoded by 1590_._207_._peg_._1243 or 1590_._207_._peg_._1244 or 1590_._207_._peg_._2567 or 1590_._207_._peg_._2570 or 1590_._207_._peg_._2571 or 1590_._207_._peg_._2950 or 1590_._207_._peg_._620 or 1590_._207_._peg_._725 or 1590_._207_._peg_._794 or 1590_._207_._peg_._84.
- Phosphate + Trehalose 6-phosphate <-> D-glucose-6-phosphate + beta-D-Glucose 1-phosphate in the cytosol. trehalose 6-phosphate:phosphate b-D-glucosyltransferase (EC 2.4.1.216), encoded by 1590_._207_._peg_._464.
- H2O + Salicin-6P -> D-glucose-6-phosphate + Saligenin in the cytosol. 6-phospho-beta-glucosidase, encoded by 1590_._207_._peg_._1243 or 1590_._207_._peg_._1244 or 1590_._207_._peg_._2567 or 1590_._207_._peg_._2570 or 1590_._207_._peg_._2571 or 1590_._207_._peg_._2950 or 1590_._207_._peg_._620 or 1590_._207_._peg_._725 or 1590_._207_._peg_._794 or 1590_._207_._peg_._84.
- Citrate <-> Acetate + Oxaloacetate in the cytosol. citrate oxaloacetate-lyase (forming acetate from the pro-S carboxymethyl group of citrate) (EC 4.1.3.6), encoded by 1590_._207_._peg_._1751 or 1590_._207_._peg_._1752 or 1590_._207_._peg_._1750.
- ATP + Phycite <-> ADP + D-Erythritol 4-phosphate in the cytosol. ATP:erythritol 4-phosphotransferase (EC 2.7.1.27), encoded by 1590_._207_._peg_._1139 or 1590_._207_._peg_._140.
- hexadecanoyl-acp + Malonyl-acyl-carrierprotein- -> CO2 + ACP + 3-Oxooctodecanoyl-ACP in the cytosol. 3-Oxooctodecanoyl-ACP:malonyl-[acyl-carrier-protein] C-acyltransferase (decarboxylating) (EC 2.3.1.0), encoded by (1590_._207_._peg_._2184 or 1590_._207_._peg_._3197) and 1590_._207_._peg_._2180.
- H2O + 5-Hydroxyisourate -> CO2 + H+ + (R)-Allantoin in the cytosol. rxn04132, no gene assigned.
- L-Lactate + Menaquinone 8 -> Pyruvate + Menaquinol 8 in the cytosol. L-Lactate dehydrogenase (menaquinone) (EC 1.1.2.3), encoded by 1590_._207_._peg_._14 or 1590_._207_._peg_._158 or 1590_._207_._peg_._1599 or 1590_._207_._peg_._1745 or 1590_._207_._peg_._3151.
- 24 ATP + 24 D-Alanine + Anteisopentadecanoyllipoteichoic acid (n=24), linked, unsubstituted -> 24 PPi + 24 AMP + 47 H+ + Anteisopentadecanoyllipoteichoic acid (n=24), linked, D-alanine substituted in the cytosol. anteisopentadecanoyl-lipoteichoic acid synthesis (n=24), unlinked, D-alanine substituted, encoded by 1590_._207_._peg_._2658.
- H2O + Se-Adenosylselenohomocysteine <-> Adenosine + Selenohomocysteine in the cytosol. Se-Adenosylselenohomocysteine hydrolase (EC 3.3.1.1), encoded by 1590_._207_._peg_._2193.
- L-Serine + Selenohomocysteine <-> H2O + Selenocystathionine in the cytosol. L-Serine hydro-lyase (adding homocysteine) (EC 4.2.1.22), encoded by 1590_._207_._peg_._250.
- ATP + Protein histidine <-> ADP + H+ + Protein N-pros-phosphohistidine in the cytosol. ATP:protein-L-histidine N(pi)-phosphotransferase (EC 2.7.13.1), encoded by 1590_._207_._peg_._1122 or 1590_._207_._peg_._202 or 1590_._207_._peg_._280.
- 24 UDP-glucose + Isotetradecanoyllipoteichoic acid (n=24), linked, unsubstituted <-> 24 UDP + Isotetradecanoyllipoteichoic acid (n=24), linked, glucose substituted in the cytosol. isotetradecanoyl-lipoteichoic acid synthesis (n=24), linked, glucose substituted (EC 2.4.1.52), encoded by 1590_._207_._peg_._3019 or 1590_._207_._peg_._3020 or 1590_._207_._peg_._3021 or 1590_._207_._peg_._3026.
- CTP + 1,2-dioctadec-11-enoyl-sn-glycerol 3-phosphate <-> PPi + H+ + CDP-1,2-dioctadec-11-enoylglycerol in the cytosol. CDP-diacylglycerol synthetase (n-C18:1) (EC 2.7.7.41), encoded by 1590_._207_._peg_._2688.
- CMP-N-acetylneuraminate + GM2 <-> CMP + H+ + GD2 in the cytosol. rxn06750 (EC 2.4.99.8), encoded by 1590_._207_._peg_._2242.
- H+ + Malonate -> CO2 + Acetate in the cytosol. malonate carboxy-lyase (biotin-independent/biotin-dependent) (EC 4.1.1.88, 4.1.1.89), encoded by 1590_._207_._peg_._1784 and 1590_._207_._peg_._1784 and 1590_._207_._peg_._1785 and 1590_._207_._peg_._1786.
- CTP + 1,2-dihexadecanoyl-sn-glycerol 3-phosphate <-> PPi + H+ + CDP-1,2-dihexadecanoylglycerol in the cytosol. CDP-diacylglycerol synthetase (n-C16:0) (EC 2.7.7.41), encoded by 1590_._207_._peg_._2688.
- Isopentenyldiphosphate + pendp -> PPi + H+ + all-trans-Hexaprenyl diphosphate in the cytosol. PPTT (EC 2.5.1.-, 2.5.1.33), encoded by (1590_._207_._peg_._1715 or 1590_._207_._peg_._3055) or 1590_._207_._peg_._1716.
- Isopentenyldiphosphate + all-trans-Hexaprenyl diphosphate -> PPi + H+ + all-trans-Heptaprenyl diphosphate in the cytosol. trans-hexaprenyltranstransferase (EC 2.5.1.-, 2.5.1.30), encoded by (1590_._207_._peg_._1715 or 1590_._207_._peg_._3055) and 1590_._207_._peg_._1716.
- Isopentenyldiphosphate + all-trans-Heptaprenyl diphosphate -> PPi + H+ + Farnesylfarnesylgeraniol in the cytosol. rxn12008 (EC 2.5.1.-), no gene assigned.
- NADH + H+ + 4-methyl-trans-pent-2-enoyl-ACP -> NAD + 4-methyl-pentanoyl-ACP in the cytosol. 4-methyl-trans-pent-2-enoyl-ACP:NAD+ oxidoreductase (A-specific) (EC 1.3.1.0), encoded by 1590_._207_._peg_._2174.
- Malonyl-acyl-carrierprotein- + 4-methyl-pentanoyl-ACP -> CO2 + ACP + 6-methyl-3-oxo-heptanoyl-ACP in the cytosol. 4-methyl-pentanoyl-ACP:malonyl-[acyl-carrier-protein] C-acyltransferase (decarboxylating) (EC 2.3.1.0), encoded by (1590_._207_._peg_._2184 or 1590_._207_._peg_._3197) and 1590_._207_._peg_._2180.
- NADH + H+ + 12-methyl-trans-tridec-2-enoyl-ACP -> NAD + 12-methyl-tridecanoyl-ACP in the cytosol. 12-methyl-trans-tridec-2-enoyl-ACP:NAD+ oxidoreductase (A-specific) (EC 1.3.1.0), encoded by 1590_._207_._peg_._2174.
- Malonyl-acyl-carrierprotein- + 12-methyl-tridecanoyl-ACP -> CO2 + ACP + 14-methyl-3-oxo-pentadecanoyl-ACP in the cytosol. 12-methyl-tridecanoyl-ACP:malonyl-[acyl-carrier-protein] C-acyltransferase (decarboxylating) (EC 2.3.1.0), encoded by (1590_._207_._peg_._2184 or 1590_._207_._peg_._3197) and 1590_._207_._peg_._2180.
- Protein serine <-> [Protein]-D-serine in the cytosol. [Protein]-L-serine epimerase (EC 5.1.1.16), encoded by 1590_._207_._peg_._1097.
- ADP + ribose-5-phosphate <-> Phosphate + ADPribose in the cytosol. ADP:D-ribose-5-phosphate adenylyltransferase (EC 2.7.7.35), encoded by 1590_._207_._peg_._1019 or 1590_._207_._peg_._3115 or 1590_._207_._peg_._3153.
- CMP-N-acetylneuraminate + alpha-N-Acetylneuraminyl-2,3-beta-D-galactosyl-R <-> CMP + H+ + alpha-N-Acetylneuraminyl-2,8-alpha-N-acetylneuraminyl-2,3-beta-D- galactosyl-R in the cytosol. CMP-N-acetylneuraminate:alpha-N-acetylneuraminyl-2,3-beta-D-galactoside alpha-2,8-N-acetylneuraminyltransferase (EC 2.4.99.8), encoded by 1590_._207_._peg_._2242.
- 24 UDP-glucose + Isohexadecanoyllipoteichoic acid (n=24), linked, unsubstituted <-> 24 UDP + Isohexadecanoyllipoteichoic acid (n=24), linked, glucose substituted in the cytosol. isohexadecanoyl-lipoteichoic acid synthesis (n=24), linked, glucose substituted (EC 2.4.1.52), encoded by 1590_._207_._peg_._3019 or 1590_._207_._peg_._3020 or 1590_._207_._peg_._3021 or 1590_._207_._peg_._3026.
- 3-Lysolecithin <-> 2-Lysolecithin in the cytosol. Lysolecithin 2,3-acylmutase (EC 5.4.1.1), encoded by 1590_._207_._peg_._917.
- ADP + beta-L-Aldose 1-phosphate <-> Phosphate + H+ + ADP-aldose in the cytosol. ADP:alpha-D-aldose-1-phosphate adenylyltransferase (EC 2.7.7.36), encoded by 1590_._207_._peg_._2969.
- CTP + 1,2-diisopentadecanoyl-sn-glycerol 3-phosphate <-> PPi + H+ + CDP-1,2-diisopentadecanoylglycerol in the cytosol. isopentadecanoyl-phosphatidate cytidylyltransferase (EC 2.7.7.41), encoded by 1590_._207_._peg_._2688.
- NAD + Dihydrolipoamide <-> NADH + H+ + Lipoamide in the cytosol. Dihydrolipoamide:NAD+ oxidoreductase (EC 1.8.1.4), encoded by 1590_._207_._peg_._2773.
- H2O + cellobiose 6-phoshate -> D-Glucose + D-glucose-6-phosphate in the cytosol. 6-phospho-beta-D-glucosyl-(1->4)-D-glucose 6-phosphoglucohydrolase (EC 3.2.1.86), encoded by (1590_._207_._peg_._1243 or 1590_._207_._peg_._1244 or 1590_._207_._peg_._2567 or 1590_._207_._peg_._2570 or 1590_._207_._peg_._2571 or 1590_._207_._peg_._2950 or 1590_._207_._peg_._620 or 1590_._207_._peg_._725 or 1590_._207_._peg_._794 or 1590_._207_._peg_._84) or (1590_._207_._peg_._1243 or 1590_._207_._peg_._1244 or 1590_._207_._peg_._2567 or 1590_._207_._peg_._2570 or 1590_._207_._peg_._2571 or 1590_._207_._peg_._2950 or 1590_._207_._peg_._620 or 1590_._207_._peg_._725 or 1590_._207_._peg_._794 or 1590_._207_._peg_._84).
- NADH + H+ + 8-methyl-trans-non-2-enoyl-ACP -> NAD + 8-methyl-nonanoyl-ACP in the cytosol. 8-methyl-trans-non-2-enoyl-ACP:NAD+ oxidoreductase (A-specific) (EC 1.3.1.0), encoded by 1590_._207_._peg_._2174.
- Malonyl-acyl-carrierprotein- + 8-methyl-nonanoyl-ACP -> CO2 + ACP + 10-methyl-3-oxo-undecanoyl-ACP in the cytosol. 8-methyl-nonanoyl-ACP:malonyl-[acyl-carrier-protein] C-acyltransferase (decarboxylating) (EC 2.3.1.0), encoded by (1590_._207_._peg_._2184 or 1590_._207_._peg_._3197) and 1590_._207_._peg_._2180.
- ATP + NH3 + Undecaprenyl-diphospho-N-acetylmuramoyl--N-acetylglucosamine-L-ala-D-glu-meso-2-6-diaminopimeloyl-D-ala-D-ala -> ADP + Phosphate + H+ + Undecaprenyl-diphospho-N-acetylmuramoyl-(N-acetylglucosamine)-L-alanyl-D-glutaminyl-meso-2,6-diaminopimeloyl-D-alanyl-D-alanine in the cytosol. Undecaprenyl-diphospho-N-acetylmuramoyl-(N-acetylglucosamine)- (EC 6.3.1.2), encoded by 1590_._207_._peg_._2261.
- AMP + Triphosphate <-> ADP + PPi in the cytosol. adenylate kinase (Inorganic triphosphate), encoded by 1590_._207_._peg_._1707.
- H2O + 5-Hydroxyisourate -> CO2 + H+ + Allantoin in the cytosol. rxn04133, no gene assigned.
- H2O + Acetamide -> NH3 + Acetate in the cytosol. Acetamide amidohydrolase (EC 3.5.1.4), encoded by 1590_._207_._peg_._91.
- H2O2 + trdrd -> 2 H2O + trdox in the cytosol. hydrogen peroxide reductase (thioredoxin) (EC 1.11.1.-), encoded by Thioredoxin or Thioredoxin or Thioredoxin.
- NADH + H+ + trans-Octodec-2-enoyl-ACP -> NAD + Octodecanoyl-ACP in the cytosol. trans-Octodec-2-enoyl-ACP:NAD+ oxidoreductase (A-specific) (EC 1.3.1.0), encoded by 1590_._207_._peg_._2174.
- CMP-N-acetylneuraminate + GM1 <-> CMP + H+ + GD1b in the cytosol. rxn06759 (EC 2.4.99.8), encoded by 1590_._207_._peg_._2242.
- CTP + 1,2-ditetradecanoyl-sn-glycerol 3-phosphate <-> PPi + H+ + CDP-1,2-ditetradecanoylglycerol in the cytosol. CDP-diacylglycerol synthetase (n-C14:0) (EC 2.7.7.41), encoded by 1590_._207_._peg_._2688.
- 2-Dehydropantoate <-> Formaldehyde + 3-Methyl-2-oxobutanoate in the cytosol. 2-dehydropantoate formaldehyde-lyase (3-methyl-2-oxobutanoate-forming) (EC 2.1.2.11, 4.1.2.12), encoded by 1590_._207_._peg_._1295.
- NAD + Formaldehyde + Mycothiol <-> NADH + H+ + S-Formylmycothiol in the cytosol. formaldehyde:NAD+ oxidoreductase (mycothiol-formylating) (EC 1.2.1.-, 1.2.1.66), encoded by 1590_._207_._peg_._1416.
- H2O + Aryl dialkyl phosphate <-> H+ + Phenol + Dialkyl phosphate in the cytosol. rxn11584 (EC 3.1.8.1), encoded by 1590_._207_._peg_._3258.
- 45 CDPglycerol + N-Acetyl-beta-D-mannosaminyl-1,4-N-acetyl-D- glucosaminyldiphosphoundecaprenol -> 45 CMP + 45 H+ + Prenol-45n teichoic acid in the cytosol. CDP-glycerol:poly(glycerophosphate) glycerophosphotransferase (EC 2.7.8.12), no gene assigned.
- 45 UDP-glucose + Prenol-45n teichoic acid <-> 45 UDP + Prenol-45n teichoic acid-glucose substituted in the cytosol. Poly(glycerol-phosphate) alpha-glucosyltransferase (EC 2.4.1.52), encoded by 1590_._207_._peg_._3019 or 1590_._207_._peg_._3020 or 1590_._207_._peg_._3021 or 1590_._207_._peg_._3026.
- 45 ATP + 45 D-Alanine + Prenol-45n teichoic acid -> 45 PPi + 45 AMP + 90 H+ + Prenol-45n teichoic acid-alanine substituted in the cytosol. D-alanine-poly(phosphoribitol) ligase (EC 6.1.1.13), encoded by 1590_._207_._peg_._2658 and 1590_._207_._peg_._2660 and 1590_._207_._peg_._2661.
- O2 + 2 2-Octaprenylphenol -> 2 2-Octaprenyl-6-hydroxyphenol in the cytosol. 2-octaprenylphenol hydroxylase, no gene assigned.
- O2 + 2-Octaprenyl-6-methoxyphenol -> H2O + 2-Octaprenyl-6-methoxy-1,4-benzoquinone in the cytosol. 2-octaprenyl-6-methoxyphenol hydroxylase, no gene assigned.
- H+ + ocdca + Glycerophosphoglycerol -> H2O + 1-Acyl-sn-glycero-3-phosphoglycerol octadecanoyl in the cytosol. Lysophospholipase L1 (2-acylglycerophosphoglycerol, n-C18:0) (periplasm) (EC 3.1.1.5), no gene assigned.
- H+ + ocdca + 1-Acyl-sn-glycero-3-phosphoglycerol octadecanoyl -> H2O + Phosphatidylglycerol dioctadecanoyl in the cytosol. Phospholipase A2 (phosphatidylglycerol, n-C18:0) (periplasm) (EC 3.1.1.4), no gene assigned.
- 2 Phosphatidylglycerol dioctadecanoyl -> Glycerol + Stearoylcardiolipin (B. subtilis) in the cytosol. stearoyl-cardiolipin synthase, no gene assigned.
- H2O + Adenosine 3-5-bisphosphate -> Phosphate + AMP in the cytosol. Adenosine 3',5'-bisphosphate 3'-phosphohydrolase (EC 3.1.3.7), no gene assigned.
- H2O + 30 UDP-glucose + 30 UDP-N-acetyl-D-galactosamine -> 30 UDP + 30 H+ + 30 UMP + tcam in the cytosol. TECA4S, no gene assigned.
- S-Adenosyl-L-methionine + Tetrahydropteroyltri-L-glutamate -> S-Adenosyl-homocysteine + H+ + 5-Methyltetrahydropteroyltri-L-glutamate in the cytosol. Methyltransferase (EC 2.1.1.-), encoded by 1590_._207_._peg_._2024 or 1590_._207_._peg_._2972.
- S-Adenosyl-L-methionine + Phospholipid olefinic fatty acid <-> S-Adenosyl-homocysteine + H+ + Phospholipid methylene fatty acid in the cytosol. S-Adenosyl-L-methionine:unsaturated-phospholipid methyltransferase (methenylating) (EC 2.1.1.16), encoded by 1590_._207_._peg_._2497.
- S-Adenosyl-homocysteine + H+ + Menaquinone 7 -> S-Adenosyl-L-methionine + 2dmmq7 in the cytosol. S-adenosylmethione:2-demthylmenaquinone methyltransferase (menaquinone 7), no gene assigned.
- NADH + CO2 + PPi + H+ + 2dmmq7 -> NAD + 1-4-Dihydroxy-2-naphthoate + all-trans-Heptaprenyl diphosphate in the cytosol. 1,4-dihydroxy-2-naphthoate octaprenyltransferase, no gene assigned.
- ADP + Glucose-1-phosphate <-> Phosphate + ADPglucose in the cytosol. ADP:alpha-D-aldose-1-phosphate adenylyltransferase (EC 2.7.7.36), encoded by 1590_._207_._peg_._2969.
- ADPglucose + glycogen(n-1) <-> ADP + Glycogen in the cytosol. glycogen synthase (ADPGlc) (EC 2.4.1.21), encoded by 1590_._207_._peg_._470.
- Phosphate + Glycogen <-> Glucose-1-phosphate + glycogen(n-1) in the cytosol. 1,4-alpha-glucan-branching enzyme, encoded by 1590_._207_._peg_._469.
- ATP + H2CO3 + Holo-[carboxylase] <-> ADP + Phosphate + H+ + Carboxybiotin-carboxyl-carrier protein in the cytosol. biotin-carboxyl-carrier-protein:carbon-dioxide ligase (ADP-forming) (EC 6.3.4.14), encoded by (1590_._207_._peg_._1157 or 1590_._207_._peg_._174) and (1590_._207_._peg_._2177 or 1590_._207_._peg_._3199).
- Acetyl-CoA + Carboxybiotin-carboxyl-carrier protein -> Malonyl-CoA + Holo-[carboxylase] in the cytosol. Acetyl-CoA:carbon-dioxide ligase (ADP-forming) (EC 6.4.1.2), encoded by (1590_._207_._peg_._2175 or 1590_._207_._peg_._3201) and (1590_._207_._peg_._2176 or 1590_._207_._peg_._3200).